pentose phosphate pathway (oxidative branch) I in an organism or community that the file does not name
Subsystem of BP (cumbof/muODE), a genome-scale metabolic model of an organism or community that the file does not name. It holds 5 reactions and 3 genes.

1. D-glucose-6-phosphate:NADP+ 1-oxidoreductase (rxn00604_c0), EC 1.1.1.49
   NADP + D-glucose-6-phosphate <=> H+ + NADPH + 6-phospho-D-glucono-1-5-lactone  (cytosol)
   Genes: ABXX02000003_1_24
   KEGG R00835; MetaNetX MNXR99907

2. beta-D-Glucose-6-phosphate:NADP+ 1-oxoreductase (rxn01975_c0), EC 1.1.1.49
   NADP + beta-D-Glucose 6-phosphate <=> H+ + NADPH + 6-phospho-D-glucono-1-5-lactone  (cytosol)
   Genes: ABXX02000003_1_24
   KEGG R02736; MetaNetX MNXR99903

3. D-glucose-6-phosphate:NADP+ 1-oxidoreductase (rxn15072_c0), EC 1.1.1.49
   NADP + 6-O-phosphonato-alpha-D-glucopyranose <=> H+ + NADPH + 6-phospho-D-glucono-1-5-lactone  (cytosol)
   Genes: ABXX02000003_1_24

4. 6-Phospho-D-gluconate:NADP+ 2-oxidoreductase (decarboxylating) (rxn01115_c0), EC 1.1.1.44
   NADP + 6-Phospho-D-gluconate => CO2 + NADPH + D-Ribulose5-phosphate  (cytosol)
   Genes: ABXX02000003_1_21
   KEGG R01528; MetaNetX MNXR100389

5. rxn11040 (rxn11040_c0), EC 1.1.1.44
   NAD + 6-Phospho-D-gluconate => CO2 + NADH + D-Ribulose5-phosphate  (cytosol)
   Genes: ABXX02000001_1_415 or ABXX02000003_1_21
   KEGG R10221; MetaNetX MNXR113581

Genes: ABXX02000003_1_24, ABXX02000003_1_21, ABXX02000001_1_415